Cardiolipin Biosynthesis CL(18:0/20:2(11Z,14Z)/22:5(4Z,7Z,10Z,13Z,16Z)/14:0) (SMP0213135)

Organism: Homo sapiens
Category: Metabolite Pathway / Metabolic

Description:
Cardiolipin (CL) is an important component of the inner mitochondrial membrane where it constitutes about 20% of the total lipid composition. It is essential for the optimal function of numerous enzymes that are involved in mitochondrial energy metabolism (Wikipedia). Cardiolipin biosynthesis occurs mainly in the mitochondria, but there also exists an alternative synthesis route for CDP-diacylglycerol that takes place in the endoplasmic reticulum. This second route may supplement this pathway. All membrane-localized enzymes are coloured dark green in the image. First, dihydroxyacetone phosphate (or glycerone phosphate) from glycolysis is used by the cytosolic enzyme glycerol-3-phosphate dehydrogenase [NAD(+)] to synthesize sn-glycerol 3-phosphate. Second, the mitochondrial outer membrane enzyme glycerol-3-phosphate acyltransferase esterifies an acyl-group to the sn-1 position of sn-glycerol 3-phosphate to form 1-acyl-sn-glycerol 3-phosphate (lysophosphatidic acid or LPA). Third, the enzyme 1-acyl-sn-glycerol-3-phosphate acyltransferase converts LPA into phosphatidic acid (PA or 1,2-diacyl-sn-glycerol 3-phosphate) by esterifying an acyl-group to the sn-2 position of the glycerol backbone. PA is then transferred to the inner mitochondrial membrane to continue cardiolipin synthesis. Fourth, magnesium-dependent phosphatidate cytidylyltransferase catalyzes the conversion of PA into CDP-diacylglycerol. Fifth, CDP-diacylglycerol--glycerol-3-phosphate 3-phosphatidyltransferase synthesizes phosphatidylglycerophosphate (PGP). Sixth, phosphatidylglycerophosphatase and protein-tyrosine phosphatase dephosphorylates PGP to form phosphatidylglycerol (PG). Last, cardiolipin synthase catalyzes the synthesis of cardiolipin by transferring a phosphatidyl group from a second CDP-diacylglycerol to PG. It requires a divalent metal cation cofactor.

Reactions among these elements:
1. Dihydroxyacetone phosphate + NADH => Glycerol 3-phosphate + NAD; catalyst: Glycerol-3-phosphate dehydrogenase [NAD(+)], cytoplasmic (GPD1)
2. LysoPA(18:0/0:0) + Eicosadienoyl-CoA => Coenzyme A + PA(18:0/20:2(11Z,14Z)); catalyst: 1-Acyl-sn-glycerol-3-phosphate acyltransferase epsilon

Proteins:
Glycerol-3-phosphate dehydrogenase [NAD(+)], cytoplasmic (GPD1, P21695); 1-Acyl-sn-glycerol-3-phosphate acyltransferase epsilon (AGPAT5, Q9NUQ2); Phosphatidate cytidylyltransferase 2 (CDS2, O95674); CDP-diacylglycerol--glycerol-3-phosphate 3-phosphatidyltransferase, mitochondrial (PGS1, Q32NB8); Phosphatidylglycerophosphatase and protein-tyrosine phosphatase 1 (PTPMT1, Q8WUK0); Cardiolipin synthase (CRLS1, Q9UJA2); Glycerol-3-phosphate acyltransferase

Genes in the diagram:
GPAM

Metabolites:
Coenzyme A; Cytidine monophosphate; Cytidine triphosphate; Dihydroxyacetone phosphate; Eicosadienoyl-CoA; Glycerol 3-phosphate; Heptadecanoyl-CoA; Hydrogen Ion; LysoPA(18:0/0:0); NAD; NADH; PA(18:0/20:2(11Z,14Z)); PG(16:0/16:0); Phosphate; Pyrophosphate; Water

References:
PMID 16678169, PMID 21173190, PMID 22409430, PMID 16460752, PMID 24549054, PMID 7772607, PMID 14702039, PMID 17974005